One subsystem of tarmodooiiiuuu (hongzhonglu/AlphaGEM), a genome-scale metabolic model of Saccharomyces cerevisiae S288C: 10 reactions and 6 genes.

reaction | equation | compartment | EC | gene rule | PMID
3-hydroxy-L-kynurenine hydrolase | 3-hydroxy-L-kynurenine + H2O => 3-hydroxyanthranilate + H+ + L-alanine | cytosol | 3.7.1.3 | O74542 | -
kynurenine aminotransferase | L-kynurenine + pyruvate <=> H2O + L-alanine + kynurenic acid | cytosol | 2.6.1.7 | O14209 | 18205391
spontaneous kynurenic acid to quinaldic acid | 2 H+ + NADPH + kynurenic acid => H2O + NADP(+) + quinaldic acid | cytosol | - | - | 18205391
aldehyde dehydrogenase (indole-3-acetaldehyde, NADP) | H2O + indol-3-ylacetaldehyde + NADP(+) => 2 H+ + indole-3-acetate + NADPH | cytosol | 1.2.1.4 | O59808 | -
aldehyde dehydrogenase (indole-3-acetaldehyde, NAD) | H2O + indol-3-ylacetaldehyde + NAD => 2 H+ + indole-3-acetate + NADH | mitochondrion | 1.2.1.5 | O59808 | -
aldehyde dehydrogenase (indole-3-acetaldehyde, NADP) | H2O + indol-3-ylacetaldehyde + NADP(+) => 2 H+ + indole-3-acetate + NADPH | mitochondrion | 1.2.1.5 | O59808 or O14293 | 9675847
indole-3-pyruvate decarboxylase | H+ + indole-3-pyruvate => CO2 + indol-3-ylacetaldehyde | cytosol | 4.1.1.-, 4.1.1.1, 4.1.1.43, 4.1.1.74 | O42873 | 12902239
kynureninase | H2O + L-kynurenine => anthranilate + H+ + L-alanine | cytosol | 3.7.1.3 | O74542 | 12062417
spontaneous 2-amino-3-carboxymuconate-6-semialdehyde to quinolinate | 2-amino-3-carboxymuconate-6-semialdehyde => H+ + H2O + quinolinate | cytosol | - | - | 18205391
Indole-3-acetamide amidohydrolase | H2O + (Indol-3-yl)acetamide => ammonium + indole-3-acetate | cytosol | 3.5.1.4 | O59805 | -

Subsystem: Tryptophan metabolism